2702.489 (emmamglass/bacterialvaginosis_interactions): Reactions with no subsystem
Organism: Gardnerella vaginalis
88 reactions and 40 genes.
Identifiers like dto:TOL2_C38020 are KEGG genes, often of other species, which seem to stand in for this genome's matching genes.

reaction | equation | compartment | EC | gene rule | PMID
Pled | 2 GTP ⇌ 2 PPi + cdiGMP + 2 H+ | cytosol | 2.7.7.65 | dto:TOL2_C38020 or mbu:Mbur_1899 or cap:CLDAP_13880 or pcay:FRD00_28285 or bmx:BMS_2753 | -
ATP:adenylylsulfate 3'-phosphotransferase | Adenylylselenate + ATP ⇌ 3'-Phosphoadenylylselenate + ADP + H+ | cytosol | 2.7.1.25 | abq:ABAZ39_06030 or gak:X907_0578 or azt:TSH58p_03810 or rpe:RPE_1761 or pmob:HG718_01310 | -
rxn11637 | NADPH + 3'-Phosphoadenylylselenate ⇌ NADP + Adenosine 3-5-bisphosphate + H+ + Selenite | cytosol | - | - | -
3'(2'),5'-BISPHOSPHATE-NUCLEOTIDASE-RXN | Adenosine 3-5-bisphosphate + H2O → Phosphate + AMP | cytosol | 3.1.3.7 | kst:KSMBR1_2007 or gvg:HMPREF0421_20492 or dal:Dalk_2742 | -
Hydrogen selenide:NADP+ oxidoreductase | 3 H2O + 3 NADPH + Selenide ⇌ 3 NADP + 10 H+ + Selenite | cytosol | 1.8.1.2 | - | -
Hydrogen-sulfide:ferredoxin oxidoreductase | 3 H2O + Selenide + 6 Oxidizedferredoxin ⇌ 7 H+ + Selenite + 6 Reducedferredoxin | cytosol | 1.8.7.1 | - | -
dTDPglucose 4-epimerase | dTDPglucose ⇌ dTDP-galactose | cytosol | 5.1.3.2 | gva:HMPREF0424_1119 or con:TQ29_09885 | -
Os03g0599800 protein | UDP-L-arabinofuranose ⇌ UDP-L-arabinose | cytosol | 5.4.99.30 | gvg:HMPREF0421_20414 or lacy:A4V08_23345 | -
N-Acetylmuramoyl-Ala amidohydrolase | N-Acetylmuramoyl-Ala + H2O ⇌ N-Acetyl-D-muramoate + L-Alanine | cytosol | 3.5.1.28 | lpar:FAM21731_01288 or aft:BBF96_05200 or cth:Cthe_0605 or aur:HMPREF9243_1865 | -
aminopeptidase (ala-his) | L-ala-L-his + H2O ⇌ L-Histidine + L-Alanine | cytosol | - | - | -
Protein biosynthesis | 0.05 L-Tryptophan + 0.5 L-Alanine + 0.25 L-Arginine + 0.5 L-Asparagine + 0.5 L-Aspartate + 0.05 L-Cysteine + 0.25 L-Glutamine + 0.5 L-Glutamate + 0.5 Glycine + 0.05 L-Histidine + 0.5 L-Isoleucine + 0.5 L-Leucine + 0.5 L-Lysine + 0.25 L-Methionine + 0.5 L-Phenylalanine + 0.25 L-Proline + 0.5 L-Serine + 0.5 L-Threonine + 0.25 L-Tyrosine + 0.5 L-Valine + H2O + 20 ATP → Protein biosynthesis + 20 ADP + 20 Phosphate | cytosol | - | - | -
Biomass Reaction | 0.4 Protein biosynthesis + 0.15 RNA transcription + 0.05 DNA replication + 0.05 Lipid + 0.2 Cell Wall polymer + 0.2 Cofactor Pool + 20 H2O + 20 ATP → Biomass + 20 ADP + 20 Phosphate | cytosol | - | - | -
aminopeptidase (ala-gln) | L-ala-L-gln + H2O ⇌ L-Alanine + L-Glutamine | cytosol | - | - | -
aminopeptidase (met-ala) | L-met-L-ala + H2O ⇌ L-Alanine + L-Methionine | cytosol | - | - | -
aminopeptidase (ala-leu) | L-ala-L-leu + H2O ⇌ L-Alanine + L-Leucine | cytosol | - | - | -
para-aminobenzoate synthetase component II | L-Glutamine + Chorismate → ABEE + Pyruvate + L-Glutamate + H+ | cytosol | - | - | -
(S)-2-Acetolactate pyruvate-lyase (carboxylating) | 2-Hydroxyethyl-ThPP + Pyruvate ⇌ (2S)-2-hydroxy-2-methyl-3-oxobutanoate + TPP | cytosol | 2.2.1.6 | gvg:HMPREF0421_20896 | -
(S)-2-Aceto-2-hydroxybutanoate pyruvate-lyase (carboxylating) | 2-Oxobutyrate + 2-Hydroxyethyl-ThPP ⇌ 2-Aceto-2-hydroxybutanoate + TPP | cytosol | 2.2.1.6 | gvg:HMPREF0421_20896 | -
2-Acetolactate pyruvate-lyase (carboxylating) | Pyruvate + 2-Hydroxyethyl-ThPP ⇌ TPP + ALCTT | cytosol | 2.2.1.6 | gvg:HMPREF0421_20896 | -
Pyruvate Oxidase (2) | H2O + 1.5 O2 + Phosphate + Pyruvate + H+ ⇌ CO2 + 2 H2O2 + Acetylphosphate | cytosol | - | - | -
Acetyl-Phosphate Ammonia:Thioredoxin Disulfide Oxidoreductase(Glycine-Forming) | H2O + NH3 + Acetylphosphate + trdox ⇌ Phosphate + Glycine + H+ + trdrd | cytosol | 1.21.4.2 | - | -
O3-Acetyl-L-serine acetate-lyase (adding hydrogen sulfide) | H2S2O3 + O-Acetyl-L-serine + trdrd ⇌ Acetate + Sulfite + H+ + L-Cysteine + trdox | cytosol | 2.5.1.47, 2.5.1.49 | pfla:Pflav_073950 or gvg:HMPREF0421_21031 | -
Citrate Oxaloacetate-Lyase (Forming Acetate From The Pro-S Carboxymethyl Group Of Citrate) | Citrate ⇌ Acetate + Oxaloacetate | cytosol | 4.1.3.6 | - | -
Hydrogen Sulfide Nadp Oxidoreductase | 3 H2O + NADP + H2S ⇌ NADPH + 5 H+ + Sulfite | cytosol | - | - | -
Amp,Sulfite:Thioredoxin-Disulfide Oxidoreductase(Adenosine-5'-Phosphosulfate-Forming) | APS + trdrd ⇌ AMP + H+ + Sulfite + trdox | cytosol | 1.8.4.10 | - | -
biotin synthase (ala-L producing) | L-Cysteine + Dethiobiotin → L-Alanine + 2 H+ + BIOT | cytosol | - | - | -
Cofactor Pool | 0.005 Mn2+ + 0.005 BIOT + 0.005 PAN + 0.005 Pyridoxol + 0.005 Folate + 0.005 Nicotinamide + 0.005 ABEE + 0.005 Riboflavin + 0.005 Thiamin + 0.005 Co2+ + 0.005 Mg + 0.005 Na+ + 0.005 Ca2+ + 0.005 Fe2+ + 0.005 K+ + 0.005 Cl- + 0.005 Acetyl-CoA + 0.0005 CoA + 0.0005 FAD + 0.005 NAD + 0.005 NADH + 0.005 NADP + 0.005 NADPH + 0.005 ATP + 0.005 ADP + 0.5 Phosphate + 0.005 PPi + 0.005 GTP + 0.005 GDP → Cofactor Pool | cytosol | - | - | -
biotin carboxylase | ATP + H2CO3 + Holo-[carboxylase] ⇌ Carboxybiotin-carboxyl-carrier protein + ADP + Phosphate + H+ | cytosol | 6.3.4.14 | gvg:HMPREF0421_21230 | -
Fructokinase | ATP + D-Fructose ⇌ ADP + H+ + D-fructose-6-phosphate | cytosol | 2.7.1.1, 2.7.1.4 | gvh:HMPREF9231_0350 | -
Alpha-Amylase, Amy3, Putative / 1,4-Alpha-D-Glucan Glucanohydrolase, Putative | Starch ⇌ Dextrin | cytosol | 3.2.1.1 | gvg:HMPREF0421_20579 or gvg:HMPREF0421_20243 | -
Monocarboxylic acid amide amidohydrolase | Monocarboxylic acid amide + H2O ⇌ Carboxylic acid + NH3 | cytosol | 3.5.1.4 | lagg:B0E33_10030 or vei:Veis_0353 | -
R05617_c | 14 Farnesylfarnesylgeraniol + 37 1-4-Dihydroxy-2-naphthoate ⇌ 27 CO2 + 14 PPi + 135 H+ + 47 2dmmq7 | cytosol | - | gvh:HMPREF9231_0993 | -
tRNA-guanine:queuine tRNA-ribosyltransferase | Base Q + tRNA guanine ⇌ tRNA queuine + Guanine | cytosol | 2.4.2.29 | gvh:HMPREF9231_0066 | -
ATP:N-acetyl-D-glucosamine 1-phosphotransferase | ATP + N-Acetyl-beta-D-glucosamine ⇌ 2-acetamido-2-deoxy-1-O-phosphonato-alpha-D-glucopyranose + ADP + H+ | cytosol | 2.7.1.162 | cgrn:4412665_01849 or mro:MROS_1678 | -
Cyanoglycoside glucohydrolase | Cyanoglycoside + H2O ⇌ Cyanohydrin + D-Glucose | cytosol | 3.2.1.21 | noa:BKM31_32915 | -
B-Galactosidase | Galactose + D-Glucose → LACT + H2O | cytosol | 3.2.1.108, 3.2.1.23 | lrs:PX52LOC_03356 | -
CTP:tRNA cytidylyltransferase | tRNA with a 3' cytidine + CTP ⇌ tRNA with a 3' CC + PPi + H+ | cytosol | 2.7.7.72 | scd:Spica_1403 | -
ATP:tRNA adenylyltransferase | tRNA with a 3' CC + ATP ⇌ tRNA with a 3' CCA end + PPi + H+ | cytosol | 2.7.7.72 | scd:Spica_1403 | -
Se-Adenosylselenohomocysteine hydrolase | Se-Adenosylselenohomocysteine + H2O ⇌ Selenohomocysteine + Adenosine | cytosol | 3.3.1.1 | gvh:HMPREF9231_1173 | -
Atp:L-Selenomethione S-Adenosyltransferase | H2O + ATP + Selenomethionine ⇌ Se-Adenosylselenomethionine + Phosphate + PPi + H+ | cytosol | 2.5.1.6 | gvh:HMPREF9231_0802 | -
Glucose 6-Phosphate Dehydrogenase (G6P-A) | NADP + 6-O-phosphonato-alpha-D-glucopyranose ⇌ NADPH + H+ + 6-phospho-D-glucono-1-5-lactone | cytosol | 1.1.1.49 | gvg:HMPREF0421_21326 | -
5',5'''-P-1,P-4-tetraphosphate phosphorylase | ADP + GTP + H+ ⇌ H2O + Phosphate + AppppA | cytosol | - | - | -
L-Aspartate:ammonia ligase (ADP-forming) | ATP + NH3 + L-Aspartate → L-Asparagine + ADP + Phosphate + H+ | cytosol | 6.3.1.4 | - | -
protoporphyrinogen oxidase anaerobic | ProtoporphyrinogenIX ⇌ 6 H+ + Protoporphyrin | cytosol | - | - | -
Protoporphyrinogen oxidase | 3 O2 + 6 H+ + ProtoporphyrinogenIX ⇌ 6 H2O + Protoporphyrin | cytosol | 1.3.3.4 | - | -
palmitoyl-UDP-glucosyltransferase (monoglucosyl) | 1,2-Diacyl-sn-glycerol dihexadecanoyl + UDP-glucose ⇌ Monoglucosyl-1,2 dipalmitoylglycerol + UDP | cytosol | - | - | -
Lipid composition | 0.005 Phosphatidylglycerophosphate ditetradecanoyl + 0.005 Phosphatidylglycerophosphate dihexadecanoyl + 0.005 Phosphatidylglycerol dioctadecanoyl + 0.005 Diglucosyl-1,2 dipalmitoylglycerol + 0.005 Diglucosyl-1,2 dimyristoylglycerol + 0.005 Monoglucosyl-1,2 dipalmitoylglycerol + 0.005 Monoglucosyl-1,2 dimyristoylglycerol → Lipid | cytosol | - | - | -
palmitoyl-UDP-glucosyltransferase (diglucosyl) | UDP-glucose + Monoglucosyl-1,2 dipalmitoylglycerol ⇌ UDP + Diglucosyl-1,2 dipalmitoylglycerol | cytosol | - | - | -
CDP-Diacylglycerol pyrophostatase (n-C16:0) | CDP-1,2-dihexadecanoylglycerol + H2O ⇌ 1,2-dihexadecanoyl-sn-glycerol 3-phosphate + CMP + H+ | cytosol | 3.6.1.26 | - | -
palmitoyl-1-acylglycerol-3-phosphate O-acyltransferase | Palmitoyl-CoA + 1-hexadecanoyl-sn-glycerol 3-phosphate ⇌ CoA + 1,2-dihexadecanoyl-sn-glycerol 3-phosphate | cytosol | 2.3.1.51 | - | -
diacylglycerol kinase (n-C16:0) | ATP + 1,2-Diacyl-sn-glycerol dihexadecanoyl ⇌ ADP + 1,2-dihexadecanoyl-sn-glycerol 3-phosphate | cytosol | 2.7.1.107 | - | -
aminopeptidase (pro-gly) | L-Prolinylglycine + H2O → Glycine + 2 H+ + L-Proline | cytosol | 3.4.11.2 | - | -
myristoyl-UDP-glucosyltransferase (monoglucosyl) | 1,2-Diacyl-sn-glycerol ditetradecanoyl + UDP-glucose ⇌ Monoglucosyl-1,2 dimyristoylglycerol + UDP | cytosol | - | - | -
myristoyl-UDP-glucosyltransferase (diglucosyl) | UDP-glucose + Monoglucosyl-1,2 dimyristoylglycerol ⇌ UDP + Diglucosyl-1,2 dimyristoylglycerol | cytosol | - | - | -
glycerol-3-phosphate acyltransferase (C14:0) | Glycerol-3-phosphate + Myristoyl-ACP ⇌ ACP + 1-tetradecanoyl-sn-glycerol 3-phosphate | cytosol | 2.3.1.15 | - | -
1-tetradecanoyl-sn-glycerol 3-phosphate O-acyltransferase (n-C14:0) | 1-tetradecanoyl-sn-glycerol 3-phosphate + H+ + Myristoyl-ACP ⇌ 1,2-ditetradecanoyl-sn-glycerol 3-phosphate + ACP | cytosol | 2.3.1.51 | - | -
CDP-Diacylglycerol pyrophostatase (n-C14:0) | CDP-1,2-ditetradecanoylglycerol + H2O ⇌ CMP + H+ + 1,2-ditetradecanoyl-sn-glycerol 3-phosphate | cytosol | 3.6.1.26 | - | -
diacylglycerol kinase (n-C14:0) | ATP + 1,2-Diacyl-sn-glycerol ditetradecanoyl ⇌ ADP + 1,2-ditetradecanoyl-sn-glycerol 3-phosphate | cytosol | 2.7.1.107 | - | -
Decaprenyl diphosphate synthase | 7 Isopentenyldiphosphate + Farnesyldiphosphate ⇌ 7 PPi + 7 H+ + (E,E,E,E,E,E,E,Z,Z) Decaprenyl diphosphate | cytosol | - | - | -
undecaprenyl-diphosphate synthase | (E,E,E,E,E,E,E,Z,Z) Decaprenyl diphosphate + Isopentenyldiphosphate ⇌ PPi + H+ + Bactoprenyl diphosphate | cytosol | - | - | -
Glycerol-3-Phosphate: Acyl-Coa Acyltransferase (16:0) | H+ + Glycerol-3-phosphate + Palmitoyl-CoA ⇌ 1-hexadecanoyl-sn-glycerol 3-phosphate + CoA | cytosol | 2.3.1.15 | - | -
Utp-Monosaccharide-1-Phosphate Uridylyltransferase | UTP + N-Acetyl-D-glucosamine1-phosphate ⇌ UDP-N-acetyl-D-mannosamine + PPi | cytosol | 2.7.7.64 | - | -
Pyridoxal 5'-Phosphate Synthase (Glutamine Hydrolyzing) | NH3 + ribose-5-phosphate + Glyceraldehyde3-phosphate → Pyridoxal phosphate + 4 H2O + Phosphate + H+ | cytosol | 4.3.3.6 | - | -
Phosphatidylglycerol synthase (n-C14:0) | Glycerol-3-phosphate + CDP-1,2-ditetradecanoylglycerol ⇌ CMP + Phosphatidylglycerophosphate ditetradecanoyl | cytosol | 2.7.8.5 | - | -
CTP:Sedoheptulose 7-phosphate 1-phosphotransferase | CTP + Sedoheptulose7-phosphate ⇌ H+ + CDP + Sedoheptulose 1,7-bisphosphate | cytosol | 2.7.1.11 | - | -
UTP:Sedoheptulose 7-phosphate 1-phosphotransferase | UTP + Sedoheptulose7-phosphate ⇌ UDP + H+ + Sedoheptulose 1,7-bisphosphate | cytosol | 2.7.1.11 | - | -
fatty-acid--CoA ligase (n-C24:0), peroxisomal | ATP + CoA + tetracosanoate → Lignoceroyl-CoA + PPi + AMP + H+ | cytosol | - | - | -
fatty acid oxidation (tetradecansoyl-CoA), peroxisomal | Lignoceroyl-CoA + 3 H2O + 3 NAD + 3 O2 + 3 CoA ⇌ strcoa + 3 NADH + 3 Acetyl-CoA + 3 H2O2 + 3 H+ | cytosol | - | - | -
Fatty acid oxidation (double bond on odd num. carbon), peroxisomal | 6 H2O + 6 NAD + 5 O2 + 6 CoA + Tetradecenoyl-CoA ⇌ 6 NADH + 7 Acetyl-CoA + 5 H2O2 + 7 H+ | cytosol | - | - | -
stearoyl-1-acylglycerol-3-phosphate O-acyltransferase | H+ + strcoa + 1-octadecanoyl-sn-glycerol 3-phosphate ⇌ CoA + 1,2-dioctadecanoyl-sn-glycerol 3-phosphate | cytosol | 2.3.1.51 | - | -
cardiolipin hydrolase (periplasm, n-C18:0) | cardiolipin tetraoctadecanoyl + H2O ⇌ 1,2-dioctadecanoyl-sn-glycerol 3-phosphate + Phosphatidylglycerol dioctadecanoyl | cytosol | - | - | -
cardiolipin synthase (periplasmic, n-C18:0) | 2 Phosphatidylglycerol dioctadecanoyl ⇌ Glycerol + cardiolipin tetraoctadecanoyl | cytosol | - | - | -
rxn11511 | H2O + Fructoselysine 6-phosphate ⇌ L-Lysine + D-glucose-6-phosphate | cytosol | 3.5.-.- | - | -
Phosphatidylglycerol synthase (n-C16:0) | Glycerol-3-phosphate + CDP-1,2-dihexadecanoylglycerol ⇌ CMP + Phosphatidylglycerophosphate dihexadecanoyl | cytosol | 2.7.8.5 | - | -
Teichoic acid biosynthesis | N-Acetyl-beta-D-mannosaminyl-1,4-N-acetyl-D- glucosaminyldiphosphoundecaprenol + CDPglycerol → CMP + Teichoic acid | cytosol | - | - | -
Gram positive cell wall biosynthesis | 0.05 Teichoic acid + 1.5 generic peptidoglycan (mass) → Cell Wall polymer | cytosol | - | - | -
acyl carrier protein synthase, mitochondrial | H2O + CoA → Adenosine 3-5-bisphosphate + 2 H+ + Phosphopantetheine | cytosol | - | - | -
RNA transcription | 0.5 CTP + 0.5 UTP + 2 ATP + 0.5 GTP + H2O → RNA transcription + 2 ADP + 2 Phosphate + PPi | cytosol | - | - | -
DNA replication | dATP + 0.5 dCTP + TTP + 0.5 dGTP + 4 ATP + H2O → DNA replication + 4 ADP + 4 Phosphate + PPi | cytosol | - | - | -
Nicotinate Nucleotide Pyrophosphate Phosphoribosyltransferase Carboxylating | 3 Quinolinate + H+ + 5 PRPP → 6 PPi + 13 CO + 3 Nicotinate ribonucleotide | cytosol | - | - | -
Sodium Pump | 3 Na+ [extracellular] + H2O [extracellular] + ATP [cytosol] + 2 K+ [extracellular] ⇌ 3 Na+ [cytosol] + ADP [cytosol] + Phosphate [cytosol] + H+ [cytosol] + 2 K+ [cytosol] | several | 3.6.3.9, 7.2.2.l | - | -
Peptidoglycan synthesis | Undecaprenyl-diphospho-N-acetylmuramoyl-(N-acetylglucosamine)-L-alanyl-gamma-D-glutamyl-L-lysyl-D-alanyl-D-alanine + Undecaprenyl-diphospho-N-acetylmuramoyl--N-acetylglucosamine-L-ala-D-glu-meso-2-6-diaminopimeloyl-D-ala-D-ala + 4 ATP + H2O → generic peptidoglycan (mass) + Bactoprenyl diphosphate + 0.5 D-Alanine + 4 ADP + 4 Phosphate | cytosol | - | - | -
UDP-N-acetylmuramoyl-L-alanyl-D-gamma-glutamyl-meso-2,6-diaminopimelate-D-alanine L,D-carboxypeptidase | UDP-N-acetylmuramoyl-L-alanyl-D-gamma-glutamyl-meso-2,6-diaminopimelate-D-alanine + H2O ⇌ D-Alanine + UDP-N-acetylmuramoyl-L-alanyl-D-gamma-glutamyl-meso-2-6-diaminopimelate | cytosol | - | - | -
(E)-Octaprenyl-Diphosphate:Isopentenyl-Diphosphate Octaprenyltranstransferase | Isopentenyldiphosphate + Farnesylfarnesylgeraniol → Solanesyl diphosphate + PPi + H+ | cytosol | 2.5.1.-, 2.5.1.84, 2.5.1.85 | - | -
OPPSYN-RXN | Solanesyl diphosphate + Isopentenyldiphosphate → (2E,6E,10E,14E,18E,22E,26E,30E,34E)-3,7,11,15,19,23,27,31,35,39-decamethyltetraconta-2,6,10,14,18,22,26,30,34,38-decaen-1-yl diphosphate + PPi + H+ | cytosol | 2.5.1.- | - | -
undecaprenyl-diphosphate synthase | Isopentenyldiphosphate + (2E,6E,10E,14E,18E,22E,26E,30E,34E)-3,7,11,15,19,23,27,31,35,39-decamethyltetraconta-2,6,10,14,18,22,26,30,34,38-decaen-1-yl diphosphate → PPi + H+ + Bactoprenyl diphosphate | cytosol | - | - | -
UDP-N-acetylmuramate:L-alanyl-gamma-D-glutamyl-meso-diaminopimelate-D-alanine ligase | ATP + UDP-MurNAc + L-alanine-D-glutamate-meso-2,6-diaminoheptanedioate-D-alanine ⇌ ADP + Phosphate + H+ + UDP-N-acetylmuramoyl-L-alanyl-D-gamma-glutamyl-meso-2,6-diaminopimelate-D-alanine | cytosol | - | - | -
rxn41598_c | 40 H2O + 40 ATP + N2 + 12 Reduced-ferredoxins ⇌ 40 ADP + 40 Phosphate + 2 NH3 + 26 H+ + 3 H2 + 12 Oxidized-ferredoxins | cytosol | 1.18.6.2 | - | -

Genes: dto:TOL2_C38020, mbu:Mbur_1899, cap:CLDAP_13880, pcay:FRD00_28285, bmx:BMS_2753, abq:ABAZ39_06030, gak:X907_0578, azt:TSH58p_03810, rpe:RPE_1761, pmob:HG718_01310, gva:HMPREF0424_1119, con:TQ29_09885, gvg:HMPREF0421_20414, lacy:A4V08_23345, lpar:FAM21731_01288, aft:BBF96_05200, cth:Cthe_0605, aur:HMPREF9243_1865, kst:KSMBR1_2007, gvg:HMPREF0421_20492, dal:Dalk_2742, gvg:HMPREF0421_21230, pfla:Pflav_073950, gvg:HMPREF0421_21031, gvh:HMPREF9231_0350, gvg:HMPREF0421_20579, gvg:HMPREF0421_20243, lagg:B0E33_10030, vei:Veis_0353, gvh:HMPREF9231_0993, gvh:HMPREF9231_0066, cgrn:4412665_01849, mro:MROS_1678, noa:BKM31_32915, lrs:PX52LOC_03356, gvg:HMPREF0421_20896, scd:Spica_1403, gvh:HMPREF9231_1173, gvh:HMPREF9231_0802, gvg:HMPREF0421_21326